Phenylalanine, tyrosine and tryptophan biosynthesis in Gardnerella vaginalis
Subsystem of 2702.176 (emmamglass/bacterialvaginosis_interactions), a genome-scale metabolic model of Gardnerella vaginalis. It holds 12 reactions and 10 genes.
The model file names no subsystems; reactions are grouped by the subsystem or pathway that their identifiers have in BiGG, VMH, KEGG or MetaCyc, so a group may be only a fragment of its pathway.
The model names genes by KEGG entries, such as gvg:HMPREF0421_20764. These are probably homologs, not this organism's own genes.

- Shikimate + NADP <-> 3-Dehydroshikimate + NADPH + H+ in the cytosol. Shikimate 5-Dehydrogenase (EC 1.1.1.25, 1.1.1.282), encoded by gvg:HMPREF0421_20764 or ptp:RCA23_c30470.
- 5-Dehydroquinate <-> H2O + 3-Dehydroshikimate in the cytosol. 3-DEHYDROQUINATE-DEHYDRATASE-RXN (EC 4.2.1.10), encoded by gvg:HMPREF0421_21085.
- Anthranilate + PRPP -> N-5-phosphoribosyl-anthranilate + PPi + H+ in the cytosol. ANPRT (EC 2.4.2.18), encoded by daa:AKL17_1428.
- N-5-phosphoribosyl-anthranilate <-> 1-(2-carboxyphenylamino)-1-deoxyribulose 5-phosphate in the cytosol. N-(5-Phospho-beta-D-ribosyl)anthranilate ketol-isomerase (EC 5.3.1.24), no gene assigned.
- 1-(2-carboxyphenylamino)-1-deoxyribulose 5-phosphate + H+ -> Indoleglycerol phosphate + H2O + CO2 in the cytosol. 1-(2-Carboxyphenylamino)-1-Deoxy-D-Ribulose-5-Phosphate Carboxy-Lyase(Cyclizing) (EC 4.1.1.48), no gene assigned.
- DAHP -> 5-Dehydroquinate + Phosphate in the cytosol. 3-Dehydroquinate-Synthase-Rxn.D (EC 4.2.3.4), encoded by gvg:HMPREF0421_21086.
- ATP + Shikimate <-> 3-phosphoshikimate + ADP + H+ in the cytosol. ATP:shikimate 3-phosphotransferase (EC 2.7.1.71), encoded by gvg:HMPREF0421_21086.
- Phosphoenolpyruvate + 3-phosphoshikimate -> Phosphate + 5-O--1-Carboxyvinyl-3-phosphoshikimate in the cytosol. 3-Phosphoshikimate 1-Carboxyvinyltransferase (EC 2.5.1.19), encoded by gvg:HMPREF0421_20573.
- 5-O--1-Carboxyvinyl-3-phosphoshikimate -> Chorismate + Phosphate in the cytosol. Chorismate Synthase (EC 4.2.3.5), encoded by gvg:HMPREF0421_21087.
- Chorismate -> Prephenate in the cytosol. Chorismate Mutase (EC 5.4.99.5), encoded by gvh:HMPREF9231_1339.
- Prephenate + H+ -> H2O + CO2 + Phenylpyruvate in the cytosol. Prephenate Dehydratase (EC 4.2.1.51, 4.2.1.91), encoded by vbr:A6E01_16510 or bbay:A4V04_08065.
- Pretyrosine + H+ -> H2O + CO2 + L-Phenylalanine in the cytosol. L-Arogenate hydro-lyase (decarboxylating) (EC 4.2.1.51, 4.2.1.91), encoded by vbr:A6E01_16510 or bbay:A4V04_08065.